Inositol phosphate metabolism in Bordetella hinzii OH87 BAL007II
Subsystem of AGORA2 Bordetella hinzii OH87 BAL007II, a genome-scale metabolic model of Bordetella hinzii OH87 BAL007II, version 2.01. It holds 3 reactions and 2 genes.

- H2O + 1D-myo-inositol 1-phosphate(2-) => myo-inositol + phosphate in the cytosol. Myo-Inositol 1-Phosphatase (EC 3.1.3.25), encoded by g.240068.CDS.729 or g.240068.CDS.4190.
- H2O + 1D-myo-inositol 3-phosphate(2-) => myo-inositol + phosphate in the cytosol. Myo-Inositol 3-Phosphatase (EC 3.1.3.25), encoded by g.240068.CDS.729 or g.240068.CDS.4190.
- H2O + 1D-myo-inositol 4-phosphate(2-) => myo-inositol + phosphate in the cytosol. Myo-Inositol 4-Phosphatase (EC 3.1.3.25), encoded by g.240068.CDS.4190 or g.240068.CDS.729.